Pentose phosphate pathway in Bdellovibrio bacteriovorus HD100
Subsystem of EMBL GEMs Bdellovibrio bacteriovorus HD100, a genome-scale metabolic model of Bdellovibrio bacteriovorus HD100. It holds 7 reactions and 6 genes.
The model file names no subsystems; reactions are grouped by the subsystem or pathway that their identifiers have in BiGG, VMH, KEGG or MetaCyc, so a group may be only a fragment of its pathway.

1. Ribose-5-phosphate isomerase (RPI), EC 5.3.1.6
   Alpha-D-Ribose 5-phosphate <-> D-Ribulose 5-phosphate  (cytosol)
   Genes: BD_RS09155

2. Ribulose 5-phosphate 3-epimerase (RPE), EC 5.1.3.1
   D-Ribulose 5-phosphate <-> D-Xylulose 5-phosphate  (cytosol)
   Genes: rpe

3. Transketolase (TKT1), EC 2.2.1.1
   Alpha-D-Ribose 5-phosphate + D-Xylulose 5-phosphate <-> Glyceraldehyde 3-phosphate + Sedoheptulose 7-phosphate  (cytosol)
   Genes: BD_RS15890

4. Transaldolase (TALA), EC 2.2.1.2
   Glyceraldehyde 3-phosphate + Sedoheptulose 7-phosphate <-> D-Erythrose 4-phosphate + D-Fructose 6-phosphate  (cytosol)
   Genes: fsa

5. Transketolase (TKT2), EC 2.2.1.1
   D-Erythrose 4-phosphate + D-Xylulose 5-phosphate <-> D-Fructose 6-phosphate + Glyceraldehyde 3-phosphate  (cytosol)
   Genes: BD_RS15890

6. Phosphofructokinase (s7p) (PFK_3), EC 2.7.1.11
   ATP + Sedoheptulose 7-phosphate -> ADP + H+ + Sedoheptulose 1,7-bisphosphate  (cytosol)
   Genes: pfkA

7. Sedoheptulose-bisphosphatase (SBP), EC 3.1.3.37
   H2O + Sedoheptulose 1,7-bisphosphate -> Phosphate + Sedoheptulose 7-phosphate  (cytosol)
   Genes: glpX